Phosphonate and phosphinate metabolism in Shewanella loihica (strain ATCC BAA-1088 / PV-4)
Subsystem of Path2Models BMID000000140470, a genome-scale metabolic model of Shewanella loihica (strain ATCC BAA-1088 / PV-4). It holds 1 reaction and 1 gene.
The model assigns no subsystems; reactions are grouped by the KEGG pathway of their KEGG reaction, so a group may be only a fragment of its pathway. Arrows are two-way because the pipeline did not curate directions.

reaction | equation | compartment | EC | gene rule | PMID
MNXR6705_i: Phosphonoacetate phosphonohydrolase | H2O + hydrogen phosphonatoacetate(2-) <-> H(+) + acetate + phosphate | intracellular | 3.11.1.2 | Shew_1931 | -